# Degradation of aromatic compounds - Nocardioides sp. S5-5
KEGG pathway nocs01220
Organism: Nocardioides sp. S5-5
Genes are placed on KEGG's reference pathway by orthology. The organism may not use every step.
Only part of this genome's gene assignments is listed here.
Class: Pathway map

Reactions:
- 4-Hydroxy-2-oxopentanoate => Pyruvate + Acetaldehyde. Acetaldehyde + Pyruvate <=> 4-Hydroxy-2-oxopentanoate (R00750, EC 4.1.3.39). Catalysed by 4-hydroxy 2-oxovalerate aldolase: dmpG (ACUP6Y_20795).
